testModel (alifele/Computational-Physics): Reactions with no subsystem
Organism: an organism or community that the file does not name
125 reactions.

1. decay (mwf5578cb4_57fa_4dd0_9c99_2b202b54b2f1)
   Hot => Cold  (tumor2Vas)

2. coldAlbBind (mw5547131e_743b_458d_9c60_a90d51d70069)
   Cold + Albumin <=> AlbCold  (tumor2Vas)

3. hotAlbBind (mwc484c4eb_43dc_488f_9124_0f9dd3559701)
   Hot + Albumin <=> AlbHot  (tumor2Vas)

4. albDecay (mw06e5e178_e6eb_4b9e_ae21_8c9a0c9c7ea6)
   AlbHot => AlbCold  (tumor2Vas)

5. decay_1 (mwba6e9ac5_28c7_471f_8237_de2bb60c9774)
   Hot => Cold  (tumor2Int)

6. coldAlbBind_1 (mw6b224f46_e98e_426b_9024_801c2c3691f1)
   Cold + Albumin <=> AlbCold  (tumor2Int)

7. hotAlbBind_1 (mw41acfee3_eb2b_4216_af28_c64fce0af583)
   Hot + Albumin <=> AlbHot  (tumor2Int)

8. albDecay_1 (mw0b3af188_ffb5_40a3_83ee_d4d9e10f71ea)
   AlbHot => AlbCold  (tumor2Int)

9. decay_2 (mw5a8e088c_30e9_421a_9780_7858e342c4d1)
   Hot => Cold  (tumor2Bound)

10. decay_3 (mw38ab34bc_e15f_4962_a72a_3feb21579587)
   Hot => Cold  (tumor2Intern)

11. decay_4 (mw5332e304_72a9_46f1_9deb_eb497bca7a4b)
   Hot => Cold  (art)

12. coldAlbBind_4 (mw70d385db_6172_44f9_b823_95e66ec5e5b8)
   Cold + Albumin <=> AlbCold  (art)

13. hotAlbBind_4 (mwcc06712b_1077_4292_993a_cae668f69d49)
   Hot + Albumin <=> AlbHot  (art)

14. albDecay_4 (mwec2851ef_f701_4c8c_9135_73cbf1febcfb)
   AlbHot => AlbCold  (art)

15. decay_5 (mw6d25bbf6_7f1b_4d2f_989b_de1ec2fe733c)
   Hot => Cold  (vein)

16. coldAlbBind_5 (mw8128fe49_a860_492c_b4fa_e7f547364fd9)
   Cold + Albumin <=> AlbCold  (vein)

17. hotAlbBind_5 (mw66c91c1f_fb55_4c05_87da_6624f367bdb9)
   Hot + Albumin <=> AlbHot  (vein)

18. albDecay_5 (mw96966fb5_e071_4c81_bad1_95475badece4)
   AlbHot => AlbCold  (vein)

19. decay_6 (mw1ca30be0_e478_4f63_8408_7ac18f0fcf6a)
   Hot => Cold  (tumor1Vas)

20. coldAlbBind_6 (mwe2328d28_4d89_42f8_9a90_98fb117f051d)
   Cold + Albumin <=> AlbCold  (tumor1Vas)

21. hotAlbBind_6 (mwef3cb8cf_8490_49a5_93df_7518386b3f40)
   Hot + Albumin <=> AlbHot  (tumor1Vas)

22. albDecay_6 (mwd74a05cf_69bb_400a_9310_594884b158df)
   AlbHot => AlbCold  (tumor1Vas)

23. decay_7 (mwcb989f74_0a2d_4ad1_801e_11bfea12122f)
   Hot => Cold  (tumor1Int)

24. coldAlbBind_7 (mw85c7ca6d_a45e_4142_a597_34563cd07185)
   Cold + Albumin <=> AlbCold  (tumor1Int)

25. hotAlbBind_7 (mw94c0782a_0fc9_41f7_a8dc_ef57b7039dbf)
   Hot + Albumin => AlbHot  (tumor1Int)

26. albDecay_7 (mw66186d0a_2d6a_4ac5_998f_eee93b2853de)
   AlbHot => AlbCold  (tumor1Int)

27. decay_8 (mw50491013_13c2_4fb0_9c87_48d2265df78a)
   Hot => Cold  (tumor1Bound)

28. decay_9 (mw20a1cb1d_b491_4947_a756_59c889b4f325)
   Hot => Cold  (tumor1Intern)

29. decay_12 (mw824989bb_6578_4f04_9ea3_ecbbf14e6a09)
   Hot => Cold  (kidneyVas)

30. coldAlbBind_12 (mwd4b31f6f_9ae4_457f_8b8d_88b5cefb0143)
   Cold + Albumin <=> AlbCold  (kidneyVas)

31. hotAlbBind_12 (mwd7678520_ca7c_4873_a74a_5c21fdd520a5)
   Hot + Albumin <=> AlbHot  (kidneyVas)

32. albDecay_12 (mw4083dce9_02f3_4665_b136_9ced15b2fa9c)
   AlbHot => AlbCold  (kidneyVas)

33. decay_13 (mwc56b9b5a_003d_4c07_8654_940cf9e3599d)
   Hot => Cold  (kidneyInt)

34. decay_14 (mw64b526cc_3c4c_4a20_a375_05b0c8669496)
   Hot => Cold  (kidneyBound)

35. decay_15 (mw3785ad5f_5df8_4f97_8bd8_81c23dc067d7)
   Hot => Cold  (kidneyIntern)

36. decay_16 (mwd13f3181_e332_4df8_a69a_8812e629d64b)
   Hot => Cold  (heartVas)

37. coldAlbBind_13 (mw40d274b1_7340_4c43_9fee_82e7f651458c)
   Cold + Albumin <=> AlbCold  (heartVas)

38. hotAlbBind_13 (mw46073180_1a14_4894_8b3b_24e7e6df9bdb)
   Hot + Albumin <=> AlbHot  (heartVas)

39. albDecay_13 (mw189fd9a1_4efd_4ec0_9439_103105858150)
   AlbHot => AlbCold  (heartVas)

40. decay_17 (mw69861ee4_4da2_43e9_ae8d_662262e26c8a)
   Hot => Cold  (heartInt)

41. decay_18 (mw02fac44e_3916_4c4d_aeb8_c536e735c5a1)
   Hot => Cold  (SGVas)

42. coldAlbBind_14 (mwc8cbde35_e400_4dee_ac16_f3891eb5e84b)
   Cold + Albumin <=> AlbCold  (SGVas)

43. hotAlbBind_14 (mw14202b98_6f63_481e_92f4_91fb5878d23f)
   Hot + Albumin <=> AlbHot  (SGVas)

44. albDecay_14 (mwa28d1fda_8252_44b0_8f60_c2307b08b6c2)
   AlbHot => AlbCold  (SGVas)

45. decay_19 (mw4c8e4748_56a6_411f_b4f1_e085e30e7509)
   Hot => Cold  (SGInt)

46. decay_20 (mw04e2e428_144e_42f3_b5d8_6fe20946f87c)
   Hot => Cold  (SGBound)

47. decay_21 (mw871af9a8_3c33_47dc_879c_1670de3956ad)
   Hot => Cold  (SGIntern)

48. decay_22 (mwb7ce7e2d_0c47_4fa0_bf11_565fb17700ff)
   Hot => Cold  (boneVas)

49. coldAlbBind_15 (mw6aeab1a9_79f2_4c52_a10f_863a6de3e098)
   Cold + Albumin <=> AlbCold  (boneVas)

50. hotAlbBind_15 (mwa89bc1cd_62a6_4fb6_b3c7_7250d986954a)
   Hot + Albumin <=> AlbHot  (boneVas)

51. albDecay_15 (mwc34b02e5_2283_4210_bc08_9eabd46f0bd8)
   AlbHot => AlbCold  (boneVas)

52. decay_23 (mw1dd13db2_0eb0_4cc5_a3bc_83f1c1aa9bfd)
   Hot => Cold  (boneInt)

53. decay_24 (mw19b3a7cd_4116_461e_bf42_b87276603ccb)
   Hot => Cold  (tumorRestVas)

54. coldAlbBind_16 (mwbf8a5b84_c8e6_4817_b3db_b107d3fd5376)
   Cold + Albumin <=> AlbCold  (tumorRestVas)

55. hotAlbBind_16 (mwc9d22b40_bb05_4c57_a6f7_4917e9a81117)
   Hot + Albumin <=> AlbHot  (tumorRestVas)

56. albDecay_16 (mw677f0a39_84f9_4eb8_9fbb_73a9f57a3e2a)
   AlbHot => AlbCold  (tumorRestVas)

57. decay_25 (mwfa0f0a11_6ef6_4fc8_9653_4594837d9ceb)
   Hot => Cold  (tumorRestInt)

58. coldAlbBind_17 (mwa90b7183_743d_400c_a5b9_25a5bdd65c38)
   Cold + Albumin <=> AlbCold  (tumorRestInt)

59. hotAlbBind_17 (mw609c1d3c_13d5_49b0_ba43_8b1fea4cb372)
   Hot + Albumin => AlbHot  (tumorRestInt)

60. albDecay_17 (mwfb8c5b90_e43a_4b94_b503_ae53d0e54634)
   AlbHot => AlbCold  (tumorRestInt)

61. decay_26 (mw186729d8_33a1_4939_8a75_13803d2e4bcb)
   Hot => Cold  (tumorRestBound)

62. decay_27 (mwd06aff49_dcb0_469f_ab07_b2665a9febeb)
   Hot => Cold  (tumorRestIntern)

63. decay_28 (mwe3a806e3_3e0a_4f2f_8d01_c7ad6f8e1d5f)
   Hot => Cold  (spleenVas)

64. coldAlbBind_20 (mw1828480a_d314_4a38_89aa_e03829cc4f13)
   Cold + Albumin <=> AlbCold  (spleenVas)

65. hotAlbBind_20 (mw600cd721_dc68_4e3c_b02f_c9c8fa09021e)
   Hot + Albumin <=> AlbHot  (spleenVas)

66. albDecay_20 (mwab64bc29_1715_4088_b999_73b05624dd29)
   AlbHot => AlbCold  (spleenVas)

67. decay_29 (mw822f9367_774a_4207_8864_5a01b8287517)
   Hot => Cold  (spleenInt)

68. decay_30 (mwdc90bea0_b6a4_4203_990e_5815304091fa)
   Hot => Cold  (spleenBound)

69. decay_31 (mw663ab2a1_6091_408b_92b1_07f14e228700)
   Hot => Cold  (spleenIntern)

70. decay_32 (mw94ad65b5_ceb5_4aca_95ba_a60ceb1f43ee)
   Hot => Cold  (liverVas)

71. coldAlbBind_21 (mwd6e69502_482b_40f1_9631_87a40027432c)
   Cold + Albumin <=> AlbCold  (liverVas)

72. hotAlbBind_21 (mwbab70b55_1002_45d0_a115_208e3b76dbd0)
   Hot + Albumin <=> AlbHot  (liverVas)

73. albDecay_21 (mw29f2b5f6_5b0b_44bc_bf98_92cfc631b243)
   AlbHot => AlbCold  (liverVas)

74. decay_33 (mweb464101_7b12_4c27_98f3_dea94bf3eab4)
   Hot => Cold  (liverInt)

75. decay_34 (mw0226bd40_66ad_4b38_af0e_f1b6d3954b96)
   Hot => Cold  (liverBound)

76. decay_35 (mwba3bf6b5_7f6a_477e_ae4e_6b48c7950610)
   Hot => Cold  (liverIntern)

77. decay_36 (mwf0112fa0_cac3_4e03_b38b_db2603a21544)
   Hot => Cold  (prostateVas)

78. coldAlbBind_22 (mw39ebddc1_2481_4b2a_b276_9071a6a4f466)
   Cold + Albumin <=> AlbCold  (prostateVas)

79. hotAlbBind_22 (mw5a0975d6_9414_414e_bd21_2a033ba2401f)
   Hot + Albumin <=> AlbHot  (prostateVas)

80. albDecay_22 (mw39092167_5c78_49dc_9af5_b7875150fe27)
   AlbHot => AlbCold  (prostateVas)

81. decay_37 (mwa04b29cb_4e54_490a_8c29_81569f6e6cce)
   Hot => Cold  (prostateInt)

82. decay_38 (mwa04ec846_de15_4a61_9f06_276d4180dac5)
   Hot => Cold  (prostateBound)

83. decay_39 (mw0007970b_a2cb_490a_9921_bf46c7443a93)
   Hot => Cold  (prostateIntern)

84. decay_40 (mw6c435202_5217_4892_936b_5919a5829a07)
   Hot => Cold  (GIVas)

85. coldAlbBind_23 (mw29cf5521_3ccf_4d46_a6d9_7f3c8bf54e90)
   Cold + Albumin <=> AlbCold  (GIVas)

86. hotAlbBind_23 (mwade1b924_8a9f_4143_af84_23131ec6e52c)
   Hot + Albumin <=> AlbHot  (GIVas)

87. albDecay_23 (mw5c48c926_dc16_480b_86af_5310e0fe8d82)
   AlbHot => AlbCold  (GIVas)

88. decay_41 (mw926bbc4b_56d1_49fa_837b_7f2bcbd47cc1)
   Hot => Cold  (GIInt)

89. decay_42 (mw0c27e69d_03c4_4315_a77d_85c72943191c)
   Hot => Cold  (GIBound)

90. decay_43 (mwb363a4ed_0c89_4dfc_bf17_5f6f1d8f1414)
   Hot => Cold  (GIIntern)

91. decay_44 (mw0f212f4d_93da_4b1d_bdf3_839810e4d5c4)
   Hot => Cold  (restVas)

92. coldAlbBind_24 (mw48f78aa4_17bf_457b_a3ab_27289dbf6d74)
   Cold + Albumin <=> AlbCold  (restVas)

93. hotAlbBind_24 (mwe7bc3d86_494b_440b_945d_c6c6e2917267)
   Hot + Albumin <=> AlbHot  (restVas)

94. albDecay_24 (mwb09f6034_13b5_4317_8065_9eb53cf0d510)
   AlbHot => AlbCold  (restVas)

95. decay_45 (mwf4dbe7cf_90c2_4301_9ee0_ccfa5704d811)
   Hot => Cold  (restInt)

96. decay_46 (mwcff0a5a3_dce0_4c05_9c16_c1b64a132461)
   Hot => Cold  (skinVas)

97. coldAlbBind_25 (mw0e360469_24ad_4914_aee6_638a0e8ae94a)
   Cold + Albumin <=> AlbCold  (skinVas)

98. hotAlbBind_25 (mw12ce3404_d2e6_4d74_ae76_b3d3ace59ea4)
   Hot + Albumin <=> AlbHot  (skinVas)

99. albDecay_25 (mw4eed14d7_c948_4482_921d_cf1fccdbefaf)
   AlbHot => AlbCold  (skinVas)

100. decay_47 (mw2812251e_629b_47fd_8776_60dd5c9bfd75)
   Hot => Cold  (skinInt)

101. decay_48 (mwb488d386_2b23_4a4f_8344_5ad2c25450c3)
   Hot => Cold  (muscleVas)

102. coldAlbBind_26 (mwd77b1641_3142_4ac7_bcd6_44305a9c7d56)
   Cold + Albumin <=> AlbCold  (muscleVas)

103. hotAlbBind_26 (mwf13a836d_04da_48b7_bf6b_3de04a7abaa7)
   Hot + Albumin <=> AlbHot  (muscleVas)

104. albDecay_26 (mwae2f64d3_0f79_4ad5_82d6_dc7301ef5c41)
   AlbHot => AlbCold  (muscleVas)

105. decay_49 (mw49afe0f5_9f14_4c93_8a27_6036e228b74c)
   Hot => Cold  (muscleInt)

106. decay_50 (mwb77a38a7_2894_453a_9482_6c0f144eaca6)
   Hot => Cold  (brainVas)

107. coldAlbBind_27 (mwa23488c7_dd4f_4e03_8b92_988a0883b7a7)
   Cold + Albumin <=> AlbCold  (brainVas)

108. hotAlbBind_27 (mw0e221462_8d96_444a_9e97_9c6aa208e655)
   Hot + Albumin <=> AlbHot  (brainVas)

109. albDecay_27 (mw957dd2ae_870c_424b_b550_67e806c39526)
   AlbHot => AlbCold  (brainVas)

110. decay_51 (mw57ddc5f1_98d9_4953_8135_5f4de5549be8)
   Hot => Cold  (brainInt)

111. decay_52 (mw2678dbff_cfe7_4d35_8a5d_ed4e9844b12c)
   Hot => Cold  (redMarrowVas)

112. coldAlbBind_28 (mw7e81b16b_4bfc_4b0d_80f1_e90d52bee5a6)
   Cold + Albumin <=> AlbCold  (redMarrowVas)

113. hotAlbBind_28 (mw0df43346_e4e6_4a46_ab76_c8391a0440de)
   Hot + Albumin <=> AlbHot  (redMarrowVas)

114. albDecay_28 (mw010665e3_2fa7_49b5_8cae_67e0a5078f1c)
   AlbHot => AlbCold  (redMarrowVas)

115. decay_53 (mw644ce411_8ea9_4b36_8f89_9134870ddc8c)
   Hot => Cold  (redMarrowInt)

116. decay_54 (mwd2e30148_735c_47ff_bf89_642db8ab122d)
   Hot => Cold  (lungsVas)

117. coldAlbBind_29 (mw069cacf0_6d17_4cda_b20f_36318ab56bfb)
   Cold + Albumin <=> AlbCold  (lungsVas)

118. hotAlbBind_29 (mw475d240a_5709_4dad_92ac_528dd19cf66a)
   Hot + Albumin <=> AlbHot  (lungsVas)

119. albDecay_29 (mwc6243d62_9b0e_49fe_ad69_74a882e0fbed)
   AlbHot => AlbCold  (lungsVas)

120. decay_55 (mwcf45962a_974f_4029_bc39_7e0cd8323a91)
   Hot => Cold  (lungsInt)

121. decay_56 (mwcc99cd23_2d2f_4479_961a_17e6e35fe4e8)
   Hot => Cold  (adiposeVas)

122. coldAlbBind_30 (mw2c183c77_f658_4e2e_b202_166a8d5bc1ab)
   Cold + Albumin <=> AlbCold  (adiposeVas)

123. hotAlbBind_30 (mw366f59aa_ddbd_4267_86ee_ef0bf6564b4d)
   Hot + Albumin <=> AlbHot  (adiposeVas)

124. albDecay_30 (mw6086bed7_6bd7_40f3_9c0f_0c5e846dc3e9)
   AlbHot => AlbCold  (adiposeVas)

125. decay_57 (mwa5ec81fa_6b11_4bec_8cc2_00a5352d4ee6)
   Hot => Cold  (adiposeInt)